Core_model_1_0_0_alpha (Subasree514/Flux_Simulations): L-arginine degradation I (arginase pathway)
Organism: an organism or community that the file does not name
4 reactions.

reaction | equation | compartment | EC | gene rule | PMID
ARGINASE-RXN:Arginase | L-Arginine + H2O -> L-ORNITHINE + Urea | mitochondrion | 3.5.3.1 | - | -
ORNITHINE-GLU-AMINOTRANSFORASE-RXN:Ornithine--oxo-acid aminotransferase | 2-KETOGLUTARATE + L-ORNITHINE <-> L GLUTAMATE GAMMA SEMIALDEHYDE + L-Glutamate | mitochondrion | 2.6.1.13 | - | -
SPONTPRO-RXN:NIL | L GLUTAMATE GAMMA SEMIALDEHYDE <-> H+ + L-DELTA-PYRROLINE_5-CARBOXYLATE + H2O | mitochondrion | - | - | -
SPONTPRO-RXN:NIL | L-GLUTAMATE-GAMMA-SEMIALDEHYDE_c <-> L-DELTA1-PYRROLINE-5-CARBOXYLATE_c + H2O | cytoplasm | - | - | -